Lysine biosynthesis in Thioalkalimicrobium cyclicum (strain DSM 14477 / JCM 11371 / ALM1)
Subsystem of Path2Models BMID000000141408, a genome-scale metabolic model of Thioalkalimicrobium cyclicum (strain DSM 14477 / JCM 11371 / ALM1). It holds 13 reactions and 11 genes.
The model assigns no subsystems; reactions are grouped by the KEGG pathway of their KEGG reaction, so a group may be only a fragment of its pathway. Arrows are two-way because the pipeline did not curate directions.

1. ATP:L-aspartate 4-phosphotransferase, EC 2.7.2.4
   ATP + L-aspartate(1-) <-> 4-phosphonato-L-aspartic acid(2-) + ADP  (intracellular)
   Genes: Thicy_0505

2. L-Aspartate-4-semialdehyde:NADP+ oxidoreductase (phosphorylating), EC 1.2.1.11
   H(+) + 4-phosphonato-L-aspartic acid(2-) + NADPH <-> L-aspartate 4-semialdehyde + NADP(+) + phosphate  (intracellular)
   Genes: Thicy_0620

3. L-Homoserine:NAD+ oxidoreductase, EC 1.1.1.3
   H(+) + NADH(2-) + L-aspartate 4-semialdehyde <-> L-homoserine zwitterion + NAD(+)  (intracellular)
   Genes: Thicy_0719

4. L-homoserine:NADP+ oxidoreductase, EC 1.1.1.3
   H(+) + L-aspartate 4-semialdehyde + NADPH <-> L-homoserine zwitterion + NADP(+)  (intracellular)
   Genes: Thicy_0719

5. 2,3,4,5-Tetrahydrodipicolinate:NADP+ oxidoreductase, EC 1.3.1.26
   H(+) + NADPH + (S)-2,3-dihydrodipicolinate <-> (S)-2,3,4,5-tetrahydrodipicolinate(2-) + NADP(+)  (intracellular)
   Genes: Thicy_1055

6. 2,3,4,5-Tetrahydrodipicolinate:NAD+ oxidoreductase, EC 1.3.1.26
   H(+) + NADH(2-) + (S)-2,3-dihydrodipicolinate <-> (S)-2,3,4,5-tetrahydrodipicolinate(2-) + NAD(+)  (intracellular)
   Genes: Thicy_1055

7. Succinyl-CoA:2,3,4,5-tetrahydropyridine-2,6-dicarboxylate N-succinyltransferase, EC 2.3.1.117
   H2O + (S)-2,3,4,5-tetrahydrodipicolinate(2-) + succinyl-CoA(5-) <-> CoA + L-2-succinylamino-6-oxoheptanedioate(3-)  (intracellular)
   Genes: Thicy_1114

8. L-aspartate-4-semialdehyde hydro-lyase [adding pyruvate and cyclizing; (2S,4S)-4-hydroxy-2,3,4,5-tetrahydrodipicolinate-forming], EC 4.3.3.-, 4.3.3.7
   pyruvate + L-aspartate 4-semialdehyde <-> H(+) + H2O + (4S)-4-hydroxy-2,3,4,5-tetrahydro-(2S)-dipicolinate  (intracellular)
   Genes: Thicy_0836

9. UDP-N-acetylmuramoyl-L-alanyl-D-glutamyl-meso-2,6-diaminoheptanedioate:D-alanyl-D-alanine ligase(ADP-forming), EC 6.3.2.10, 6.3.2.15
   H(+) + UDP-N-acetylmuramoyl-L-alanyl-D-glutamyl-6-carboxy-L-lysyl-D-alanyl-D-alanine + ADP + phosphate <-> UDP-N-acetylmuramoyl-L-alanyl-D-gamma-glutamyl-meso-2,6-diaminoheptanedioate(4-) + ATP + D-alanyl-D-alanine  (intracellular)
   Genes: Thicy_1346

10. UDP-N-acetylmuramoyl-L-alanyl-D-glutamate:(L)-meso-2,6-diaminoheptanedioate gamma-ligase (ADP-forming), EC 6.3.2.13
   H(+) + UDP-N-acetylmuramoyl-L-alanyl-D-gamma-glutamyl-meso-2,6-diaminoheptanedioate(4-) + ADP + phosphate <-> ATP + meso-2,6-diaminopimelic acid dizwitterion + UDP-N-acetylmuramoyl-L-alanyl-D-glutamate(4-)  (intracellular)
   Genes: Thicy_1347

11. LL-2,6-Diaminoheptanedioate 2-epimerase, EC 5.1.1.7
   (2S,6S)-2,6-diaminopimelic acid dizwitterion <-> meso-2,6-diaminopimelic acid dizwitterion  (intracellular)
   Genes: Thicy_0370

12. meso-2,6-diaminoheptanedioate carboxy-lyase (L-lysine-forming), EC 4.1.1.20
   H(+) + meso-2,6-diaminopimelic acid dizwitterion <-> CO(2) + L-lysinium(1+)  (intracellular)
   Genes: Thicy_0151

13. N-Succinyl-LL-2,6-diaminoheptanedioate amidohydrolase, EC 3.5.1.18
   succinate(2-) + (2S,6S)-2,6-diaminopimelic acid dizwitterion <-> N-(3-carboxylatopropionyl)-LL-2,6-diaminopimelate(2-) + H2O  (intracellular)
   Genes: Thicy_1116